One subsystem of blankName (saracardoso/Metabolic_Models), a genome-scale metabolic model of Homo sapiens: 14 reactions and 19 genes.

1. MAR03164, EC 4.2.1.17
   crotonyl-CoA + H2O -> (S)-3-hydroxybutyryl-CoA  (mitochondria)
   Genes: HADHA and EHHADH and ECHS1
   Evidence: PMID 1735445, 8012501, 8188243, 13295248
   KEGG R03026; MetaNetX MNXR97883

2. MAR03166, EC 1.1.1.35, 1.1.1.211
   (S)-3-hydroxybutyryl-CoA + NAD+ -> acetoacetyl-CoA + H+ + NADH  (mitochondria)
   Genes: HSD17B10 and HADHA and HADH
   Evidence: PMID 10231530, 10329704, 1651711, 1735445, 6773478, 7150615, 8188243, 8687463, 9553139, 8687463, 10231530
   KEGG R01975; MetaNetX MNXR100541

3. MAR03885, EC 2.3.1.9
   acetoacetyl-CoA + CoA <-> 2 acetyl-CoA  (mitochondria)
   Genes: ACAT1
   Evidence: PMID 10064897, 10806397, 1121274, 11330060, 15733928, 1679347, 16927236, 17236799, 1735445, 1979337, 3194209, 6131897, 6378901, 7911016, 8241273, 3709573
   Rhea 21039, 21036; KEGG R00238; MetaNetX MNXR95194

4. MAR04250
   2-amino-3-carboxymuconate semialdehyde -> H+ + H2O + quinolinate  (cytosol)
   KEGG R04293; MetaNetX MNXR103396 Closed in the default model.

5. MAR08091, EC 4.1.1.28
   3-hydroxy-L-kynurenine + H+ -> 3-hydroxykynurenamine + CO2  (cytosol)
   Genes: DDC
   MetaNetX MNXR94906 Closed in the default model.

6. MAR08092, EC 1.4.3.4
   3-hydroxykynurenamine + O2 -> 4,8-dihydroxyquinoline + H+ + H2O2 + NH3  (cytosol)
   Genes: MAOB or MAOA
   KEGG R04907; MetaNetX MNXR94907 Closed in the default model.

7. MAR08563, EC 1.2.1.4, 1.2.1.5
   H2O + indole-3-acetaldehyde + NAD+ -> 2 H+ + indoleacetate + NADH  (mitochondria)
   Genes: ALDH2 or ALDH1B1 or ALDH7A1
   KEGG R02678; MetaNetX MNXR95744 Closed in the default model.

8. MAR08564, EC 2.6.1.7
   AKG + kynurenine -> 4-(2-aminophenyl)-2,4-dioxobutanoate + glutamate  (cytosol)
   Genes: AADAT or KYAT3 or KYAT1
   MetaNetX MNXR100948 Closed in the default model.

9. MAR08565
   4-(2-aminophenyl)-2,4-dioxobutanoate -> 4-hydroxy-2-quinolinecarboxylic acid + H2O  (cytosol)
   KEGG R03445; MetaNetX MNXR100949 Closed in the default model.

10. MAR08566, EC 1.14.14.1
   H+ + melatonin + NADPH + O2 -> 6-hydroxymelatonin + H2O + NADP+  (cytosol)
   Genes: CYP1B1 or CYP1A1 or CYP1A2 or CYP2C19
   MetaNetX MNXR101458 Closed in the default model.

11. RE2426C, EC 3.4.21.59
   H2O + melatonin -> 6-hydroxymelatonin + 2 H+  (cytosol)
   Evidence: PMID 12044950
   MetaNetX MNXR103669 Closed in the default model.

12. RE2439C, EC 2.5.1.18
   4 H+ + 3 melatonin + 4 O2- -> 3 formyl-N-acetyl-5-methoxykynurenamine + 2 H2O  (cytosol)
   Evidence: PMID 12044950
   MetaNetX MNXR103673

13. RE2601C, EC 3.4.15.1
   H2O + melatonin -> H+ + melatonin radical  (cytosol)
   Evidence: PMID 12044950 Closed in the default model.

14. RE2746C
   melatonin radical -> cyclic-3-hydroxymelatonin + H+  (cytosol)
   Evidence: PMID 12044950 Closed in the default model.

Genes: HADHA, EHHADH, ECHS1, HSD17B10, HADH, ACAT1, DDC, MAOB, MAOA, ALDH2, ALDH1B1, ALDH7A1, AADAT, KYAT3, KYAT1, CYP1B1, CYP1A1, CYP1A2, CYP2C19

Subsystem: Tryptophan metabolism